2702.332 (emmamglass/bacterialvaginosis_interactions), a genome-scale metabolic model of Gardnerella vaginalis: subsystems with one or two reactions
The model file names no subsystems; reactions are grouped by the subsystem or pathway that their identifiers have in BiGG, VMH, KEGG or MetaCyc, so a group may be only a fragment of its pathway.
Identifiers like mag:amb1082 are KEGG genes, often of other species, which seem to stand in for this genome's matching genes.

N-Glycan biosynthesis
- H+ + GDP-mannose + Dolichyl phosphate <-> Dolichyl phosphate D-mannose + GDP in the cytosol. GDPmannose:dolichyl-phosphate O-beta-D-mannosyltransferase (EC 2.4.1.83), encoded by mag:amb1082 or nsr:NS506_07821.

molybdenum cofactor biosynthesis
- Molybdopterin + ATP <-> 5'-O-{[({[(5aR,8R,9aR)-2-amino-4-oxo-6-sulfanyl-7-sulfido-3,5,5a,8,9a,10-hexahydro-4H-pyrano[3,2-g]pteridin-8-yl]methoxy}phosphinato)oxy]phosphinato}adenosine + PPi in the cytosol. ATP:molybdopterin adenylyltransferase (EC 2.7.7.75), encoded by bbay:A4V04_07180.
- Molybdate + 5'-O-{[({[(5aR,8R,9aR)-2-amino-4-oxo-6-sulfanyl-7-sulfido-3,5,5a,8,9a,10-hexahydro-4H-pyrano[3,2-g]pteridin-8-yl]methoxy}phosphinato)oxy]phosphinato}adenosine + H+ <-> Mo-molybdopterin + H2O + AMP in the cytosol. Adenylyl-Molybdopterin:Molybdate Molybdate Transferase (Amp-Forming) (EC 2.10.1.1), encoded by iva:Isova_2221 or aai:AARI_04680.

Chlorocyclohexane and chlorobenzene degradation
- Chloroacetic acid + H2O <-> Cl- + Glycolate + H+ in the cytosol. Chloroacetic acid halidohydrolase (EC 3.8.1.2, 3.8.1.3), encoded by gva:HMPREF0424_0848.

Biosynthesis of ansamycins
- Aminofructose 6-phosphate + ribose-5-phosphate <-> Iminoerythrose 4-phosphate + Sedoheptulose7-phosphate in the cytosol. 1-deoxy-1-imino-D-erythrose 4-phosphate synthase (EC 2.2.1.1), encoded by gva:HMPREF0424_0902 or apv:Apar_0129.

Inositol phosphate metabolism
- Inositol 1-phosphate + H2O -> L-Inositol + Phosphate in the cytosol. 1D-myo-Inositol 1-phosphate phosphohydrolase (EC 3.1.3.25), encoded by gva:HMPREF0424_0896.
- Inositol 4-phosphate + H2O -> Phosphate + L-Inositol in the cytosol. 1D-myo-Inositol 4-phosphate phosphohydrolase (EC 3.1.3.25), encoded by gva:HMPREF0424_0896.

Steroid hormone biosynthesis
- Estrone 3-sulfate + H2O -> Estrone + Sulfate + H+ in the cytosol. Estrone 3-sulfate sulfohydrolase (EC 3.1.6.1, 3.1.6.2), encoded by vir:X953_15095.

superpathway of seleno-compound metabolism
- O-Acetyl-L-serine + Selenide <-> Selenocysteine + Acetate in the cytosol. O3-Acetyl-L-serine acetate-lyase (adding hydrogen sulfide) (EC 2.5.1.47), encoded by pfla:Pflav_073950 or gvg:HMPREF0421_21031.

Ubiquinone and other terpenoid-quinone biosynthesis
- L-Tyrosine + 2-Oxoglutarate <-> p-hydroxyphenylpyruvate + L-Glutamate in the cytosol. Tyrosine Transaminase (EC 2.6.1.1, 2.6.1.5, 2.6.1.57), encoded by gva:HMPREF0424_1220 or gva:HMPREF0424_0235.
- 1-4-Dihydroxy-2-naphthoate + Phytyl diphosphate -> Demethylphylloquinone + CO2 + PPi + 2 H+ in the cytosol. rxn04673 (EC 2.5.1.-), encoded by gva:HMPREF0424_0615.

Butirosin and neomycin biosynthesis
- FMN + NADPH + H+ <-> FMNH2 + NADP in the cytosol. FMN reductase (EC 1.5.1.-, 1.5.1.29, 1.5.1.38), encoded by gvg:HMPREF0421_20229.

Aminoacyl-tRNA biosynthesis
- Glu-tRNA(Gln) + H2O + ATP + L-Glutamine <-> Gln-tRNA(Gln) + ADP + Phosphate + L-Glutamate + H+ in the cytosol. Glu-Trna(Gln):L-Glutamine Amido-Ligase(Adp-Forming) (EC 6.3.5.7), encoded by nac:AQV86_03005 or gvg:HMPREF0421_20065 or gvg:HMPREF0421_20063 or gva:HMPREF0424_0105.
- Asn-tRNA(Asn) + ADP + Phosphate + L-Glutamate + 2 H+ <-> Asp-tRNA(Asn) + H2O + ATP + L-Glutamine in the cytosol. Asp-tRNA(Asn):L-glutamine amido-ligase (ADP-forming) (EC 6.3.5.6), encoded by nac:AQV86_03005 or gvg:HMPREF0421_20065 or gvg:HMPREF0421_20063 or gva:HMPREF0424_0105.

Phenylpropanoid biosynthesis
- beta-D-Glucosyl-2-coumarinate + H2O <-> beta-D-Glucose + 2-Coumarinate in the cytosol. Beta-D-Glucosyl-2-Coumarinate Glucohydrolase (EC 3.2.1.21), encoded by now:GBF35_11770 or noa:BKM31_32915.

Glutathione metabolism
- R-S-Cysteinylglycine + H2O <-> R-S-Alanine + Glycine in the cytosol. Cytosol Aminopeptidase (EC 3.4.11.1, 3.4.11.2, 3.4.11.23), encoded by gva:HMPREF0424_1149.
- Cys-Gly + H2O <-> Glycine + L-Cysteine in the cytosol. L-cysteinylglycine dipeptidase (EC 3.4.11.1, 3.4.11.2, 3.4.11.23), encoded by gva:HMPREF0424_1149.

D-Alanine metabolism
- L-Alanine <-> D-Alanine in the cytosol. ALAR (EC 5.1.1.1), encoded by coa:DR71_1499 or gva:HMPREF0424_1052 or rrs:RoseRS_2559.
- 2 D-Alanine + ATP -> Ala-Ala + ADP + Phosphate + H+ in the cytosol. ALAALAr (EC 6.3.2.4), encoded by gva:HMPREF0424_1233.

cyanate degradation
- H2CO3 + H+ <-> H2O + CO2 in the cytosol. Carbonic acid hydro-lyase (EC 4.2.1.1), encoded by gva:HMPREF0424_0017.

Ascorbate and aldarate metabolism
- L-Ascorbate + Protein N-pros-phosphohistidine <-> L-Ascorbate 6-phosphate + Protein histidine in the cytosol. rxn07486 (EC 2.7.1.69), encoded by gva:HMPREF0424_1266 or gva:HMPREF0424_1267 or gva:HMPREF0424_0633 or gva:HMPREF0424_1264.

Chloroalkane and chloroalkene degradation
- Ethyne + H2O + ATP + H+ + Reducedferredoxin <-> Ethylene + ADP + Phosphate + Oxidizedferredoxin in the cytosol. Reduced Ferredoxin:Acetylene Oxidoreductase (Atp-Hydrolysing) (EC 1.18.6.1), encoded by con:TQ29_04800 or mdv:C5Q96_04625.
- cis-3-Chloro-2-propene-1-ol + NAD <-> cis-3-Chloroallyl aldehyde + NADH + H+ in the cytosol. cis-3-Chloro-2-propene-1-ol:NAD+ oxidoreductase (EC 1.1.1.1), encoded by gva:HMPREF0424_0254.

Sulfur metabolism
- Alkanesulfonate + O2 + FMNH2 <-> RCHO + H2O + FMN + Sulfite in the cytosol. alkanesulfonate, reduced-FMN:oxygen oxidoreductase (EC 1.14.14.5), encoded by pam:PANA_1376.

Pentose and glucuronate interconversions
- UTP + Glucose-1-phosphate <-> PPi + UDP-glucose in the cytosol. GALU (EC 2.7.7.9), encoded by gva:HMPREF0424_0790.

glycerol degradation V
- Glycerone + Phosphoenolpyruvate -> Pyruvate + Glycerone-phosphate in the cytosol. Phosphoenolpyruvate:glycerone phosphotransferase (EC 2.7.1.121), encoded by acta:C1701_17790.

Naphthalene degradation
- (2-Naphthyl)methanol + NAD <-> 2-Naphthaldehyde + NADH + H+ in the cytosol. Alcohol:Nad+ Oxidoreductase (EC 1.1.1.1), encoded by gva:HMPREF0424_0254.
- 1-Naphthalenemethanol + NAD <-> 1-Naphthaldehyde + NADH + H+ in the cytosol. 1-Hydroxymethylnaphthalene:Nad+ Oxidoreductase (EC 1.1.1.1), encoded by gva:HMPREF0424_0254.

Fatty Acid Degradation
- 1-Alcohol + NAD <-> NADH + H+ + RCHO in the cytosol. primary_alcohol:NAD+ oxidoreductase (EC 1.1.1.1, 1.1.1.71), encoded by gva:HMPREF0424_0254.
- 2 Acetyl-CoA <-> CoA + Acetoacetyl-CoA in the cytosol. Acetyl-Coa C-Acyltransferase, Putative / 3-Ketoacyl-Coa Thiolase, Putative (EC 2.3.1.9), encoded by gva:HMPREF0424_0362.

Butanoate metabolism
- Butanal + NAD + CoA <-> Butyryl-CoA + NADH + H+ in the cytosol. butanal dehydrogenase (EC 1.2.1.10, 1.2.1.57, 1.2.1.87), encoded by gva:HMPREF0424_0254.
- 4-Oxobutanoate + NADH + H+ <-> 4-Hydroxybutanoate + NAD in the cytosol. 4-Hydroxybutanoate:NAD+ oxidoreductase (EC 1.1.1.61, 1.2.1.16), encoded by gva:HMPREF0424_0561.

Glyoxylate and dicarboxylate metabolism
- 2-Phosphoglycolate + H2O -> Phosphate + Glycolate in the cytosol. Phosphoglycolate Phosphatase, Glyoxysomal (EC 3.1.3.18), encoded by gva:HMPREF0424_0795 or cter:A606_04300.
- H2O + 10-Formyltetrahydrofolate <-> Formate + H+ + Tetrahydrofolate in the cytosol. Formyltetrahydrofolate Hydrolase (EC 3.5.1.10), encoded by sali:L593_08190.

Synthesis and degradation of ketone bodies
- Acetoacetyl-CoA + H2O + Acetyl-CoA -> CoA + H+ + HMG-CoA in the cytosol. Hydroxymethylglutaryl Coa Synthase, Mitochondrial (EC 2.3.3.10, 4.1.3.5), encoded by gva:HMPREF0424_0359.

Biotin metabolism
- BIOT + ATP -> Biotinyl-5-AMP + PPi in the cytosol. Biotin:CoA ligase (AMP-forming) (EC 6.2.1.11, 6.3.4.10, 6.3.4.11), encoded by wci:WS105_0555 or gva:HMPREF0424_1201.
- Apo-[carboxylase] + Biotinyl-5-AMP <-> AMP + 2 H+ + Holo-[carboxylase] in the cytosol. Biotinyl-5'-AMP:apo-[carboxylase] ligase (AMP-forming) (EC 6.3.4.10, 6.3.4.11, 6.3.4.15), encoded by wci:WS105_0555 or gva:HMPREF0424_1201.

Glycosphingolipid biosynthesis - ganglio series
- GM2 + H2O <-> N-Acetyl-beta-D-galactosamine + GM3 in the cytosol. N-Acetyl-D-galactosaminyl-(N-acetylneuraminyl)-D-galactosyl-D- glucosylceramide N-acetylhexosaminohydrolase (EC 3.2.1.52), encoded by vig:BKP57_05100.

enterobacterial common antigen biosynthesis
- UDP-N-acetylglucosamine + Undecaprenylphosphate <-> Undecaprenyl diphospho N-acetyl-glucosamine + UMP in the cytosol. Udp-N-Acetyl-D-Glucosamine:Undecaprenyl-Phosphate N-Acetyl-D-Glucosamine Phosphotransferase (EC 2.7.8.33), encoded by gva:HMPREF0424_1083.

Fatty acid elongation
- Acetyl-CoA + Butyryl-CoA <-> 3-Oxohexanoyl-CoA + CoA in the cytosol. Acetyl-Coa C-Acyltransferase, Putative / 3-Ketoacyl-Coa Thiolase, Putative (EC 2.3.1.16, 2.3.1.9), encoded by gva:HMPREF0424_0362.

Styrene degradation
- Acrylamide + H2O -> Acrylate + NH3 in the cytosol. Acrylamidase (EC 3.5.1.4), encoded by lagg:B0E33_10030 or vei:Veis_0353.

Tryptophan metabolism
- Indole-3-acetamide + H2O -> Indoleacetate + NH3 in the cytosol. Indole Acetamide Hydrolase (EC 3.5.1.4), encoded by lagg:B0E33_10030 or vei:Veis_0353.
- Serotonin + Acetyl-CoA -> N-Acetylserotonin + CoA + H+ in the cytosol. Acetyl-CoA:aralkylamine N-acetyltransferase (EC 2.3.1.87), encoded by sff:FOB90_08355.

ribose phosphorylation
- Ribose <-> beta-D-Ribofuranose in the cytosol. D-Ribose Pyranase (EC 5.-.-.-, 5.4.99.-, 5.4.99.62), encoded by gva:HMPREF0424_1335.

Histidine metabolism
- imidazole acetol-phosphate + L-Glutamate <-> L-histidinol-phosphate + 2-Oxoglutarate in the cytosol. 5-Amino-2-oxopentanoate:2-oxoglutarate aminotransferase (EC 2.6.1.9), encoded by gva:HMPREF0424_0235.

Limonene and pinene degradation
- (4S,7R)-4-Isopropenyl-7-methyl-2-oxo-oxepanone + H2O -> (3S)-6-Hydroxy-3-isopropenyl-heptanoate + H+ in the cytosol. 4-isopropenyl-7-methyloxepan-2-one lactonohydrolase (EC 3.1.1.83), encoded by lmoi:VV02_08280.

Caprolactam degradation
- 2-Oxepanone + H2O -> 6-Hydroxyhexanoate + H+ in the cytosol. epsilon-Caprolactone lactonohydrolase (EC 3.1.1.-, 3.1.1.17), encoded by lmoi:VV02_08280.

indole-3-acetate degradation
- NADH-P-OR-NOP + O2 + 3 H+ + Anthranilate <-> Catechol + NAD(P)+ + CO2 + NH3 in the cytosol. Anthranilate Hydroxylase (EC 1.14.12.1), no gene assigned.

archaetidylserine and archaetidylethanolamine biosynthesis
- (2S)-2,3-bis{[(3R,7R,11R)-3,7,11,15-tetramethylhexadecyl]oxy}propyl phosphate + 8 NAD(P)+ <-> 2,3-Bis-O-(geranylgeranyl)glycerol 1-phosphate + 8 H+ + 8 NADH-P-OR-NOP in the cytosol. rxn46348_c (EC 1.3.1.101), no gene assigned.
- 16 Oxidized-ferredoxins + (2S)-2,3-bis{[(3R,7R,11R)-3,7,11,15-tetramethylhexadecyl]oxy}propyl phosphate <-> 16 H+ + 2,3-Bis-O-(geranylgeranyl)glycerol 1-phosphate + 16 Reduced-ferredoxins in the cytosol. rxn45744_c, no gene assigned.

superpathway of ergosterol biosynthesis I
- 2 Farnesyldiphosphate + NADH-P-OR-NOP <-> Supraene + 2 PPi + H+ + NAD(P)+ in the cytosol. squalene synthase (EC 2.5.1.21), no gene assigned.

L-proline biosynthesis II (from arginine)
- H2O + 2 H+ + Citrulline <-> CO2 + NH3 + Ornithine in the cytosol. L-Citrulline N5-carbamoyldihydrolase (EC 3.5.1.20), no gene assigned.

glycogen degradation I
- Maltotetraose + Phosphate <-> Amylotriose + Glucose-1-phosphate in the cytosol. Maltodextrin Phosphorylase (EC 2.4.1.1), no gene assigned.
- H2O + Amylotriose <-> Maltose + ALPHA-D-GLUCOSE in the cytosol. RXN0-5183 (EC 3.2.1.20), no gene assigned.

Carotenoid biosynthesis
- Dehydrosqualene -> 4,4'-Diaponeurosporene + 6 H+ in the cytosol. 4,4'-Diapophytoene:Fad Oxidoreductase (EC 1.3.8.2), no gene assigned.
- 3 FADH2 + 4,4'-Diaponeurosporene -> 3 FAD + Dehydrosqualene in the cytosol. 4,4'-Diapophytoene:Fad Oxidoreductase (EC 1.3.8.o), no gene assigned.

fructoselysine and psicoselysine degradation
- ATP + fructoselysine <-> Fructoselysine 6-phosphate + ADP + H+ in the cytosol. rxn11510 (EC 2.7.1.-, 2.7.1.218), no gene assigned.
- H2O + Fructoselysine 6-phosphate <-> L-Lysine + beta-D-Glucose 6-phosphate in the cytosol. R08125 (EC 3.5.-.-), no gene assigned.

L-methionine biosynthesis IV (archaea)
- 2 Reduced-ferredoxins + 3 H+ + H2S + L-Aspartate4-semialdehyde <-> 2 Oxidized-ferredoxins + H2O + Homocysteine in the cytosol. rxn41427_c (EC 2.8.1.m), no gene assigned.

pyoverdine I biosynthesis
- L-2,4-Diaminobutyrate + 2 N5-formyl-N5-hydroxy-L-ornithine + 11 ATP + L-Glutamate + L-Lysine + L-Arginine + 2 L-Serine + L-Tyrosine + 2 L-Threonine <-> ferribactin + H2O + 11 PPi + 11 AMP + 22 H+ in the cytosol. rxn42091_c, no gene assigned.
- 2 N5-formyl-N5-hydroxy-L-ornithine + L-Glutamate + L-Lysine + L-Arginine + 2 L-Serine + L-Tyrosine + 2 L-Threonine + L-2,4-Diaminobutyrate <-> ferribactin + 12 H2O in the cytosol. RXN-11126, no gene assigned.

pyridoxal 5'-phosphate biosynthesis II
- L-Glutamine + ribose-5-phosphate + Glyceraldehyde3-phosphate -> Pyridoxal phosphate + 3 H2O + Phosphate + L-Glutamate + H+ in the cytosol. Pyridoxal 5'-Phosphate Synthase (Glutamine Hydrolyzing) (EC 4.3.3.6), no gene assigned.

assimilatory sulfate reduction II
- 3 H2O + H2S + 6 Oxidized-ferredoxins <-> 6 H+ + Sulfite + 6 Reduced-ferredoxins in the cytosol. SULFITE-REDUCTASE-FERREDOXIN-RXN (EC 1.8.7.1), no gene assigned.

superpathway of phospholipid biosynthesis I (bacteria)
- Glycerol-3-phosphate + strcoa <-> CoA + 1-octadecanoyl-sn-glycerol 3-phosphate in the cytosol. Acyl-Coa:Sn-Glycerol-3-Phosphate 1-O-Acyltransferase (EC 2.3.1.15), no gene assigned.

hypotaurine degradation
- Pyruvate + Hypotaurine <-> 2-sulfinoacetaldehyde + L-Alanine in the cytosol. rxn42436_c (EC 2.6.1.77), no gene assigned.
- 2-sulfinoacetaldehyde + H2O <-> Acetaldehyde + Sulfite in the cytosol. rxn44232_c, no gene assigned.

poly(ribitol phosphate) wall teichoic acid biosynthesis I (B. subtilis)
- Undecaprenyl diphospho N-acetyl-glucosamine + UDP-N-acetyl-D-mannosamine <-> N-Acetyl-beta-D-mannosaminyl-1,4-N-acetyl-D- glucosaminyldiphosphoundecaprenol + UDP in the cytosol. Udp-N-Acetyl-D-Mannosamine:N-Acetyl-Beta-D-Glucosaminyldiphosphoundecaprenol Beta-1,4-N-Acetylmannosaminyltransferase (EC 2.4.1.187), no gene assigned.

hydrogen production I
- NAD + 2 H2 + 2 Oxidized-ferredoxins <-> NADH + 3 H+ + 2 Reduced-ferredoxins in the cytosol. bifurcating [FeFe] hydrogenase (EC 1.12.1.4), no gene assigned.

iron reduction and absorption
- 2 Fe2+ [extracellular] <-> 2 Fe2+ [cytosol]. RXN-9458.ce, no gene assigned.